# Leucine Biosynthesis (SMP0644331)

Organism: Roseomonas mucosa ATCC BAA-692
Category: Metabolite Pathway / Metabolic
Propagated by homology from SMP0000831

## Summary
Leucine biosynthesis involves a five-step conversion process starting with the valine precursor 2-keto-isovalerate interacting with acetyl-CoA and water through a 2-isopropylmalate synthase resulting in Coenzyme A, hydrogen Ion and 2-isopropylmalic acid. The latter compound reacts with isopropylmalate isomerase which dehydrates the compound resulting in a Isopropylmaleate. This compound reacts with water through a isopropylmalate isomerase resulting in 3-isopropylmalate. This compound interacts with a NAD-driven D-malate / 3-isopropylmalate dehydrogenase results in 2-isopropyl-3-oxosuccinate. This compound interacts spontaneously with hydrogen resulting in the release of carbon dioxide and ketoleucine. Ketoleucine interacts in a reversible reaction with L-glutamic acid through a branched-chain amino-acid aminotransferase resulting in Oxoglutaric acid and L-leucine. L-leucine can then be exported outside the cytoplasm through a transporter: L-amino acid efflux transporter. In the final step, ketoleucine can be catalyzed to form L-leucine by branched-chain amino-acid aminotransferase (IlvE) and tyrosine aminotransferase (TryB). L-Glutamic acid can also be transformed into oxoglutaric acid by these two enzymes. Tyrosine aminotransferase can be suppressed by lecuine, and inhibited by 2-keto-isovarlerate and its end product, tyrosine. 2-ketoisocaproate can not be introduced if 2-keto-isovarlerate inhibit TyrB and IlvE is absent.